Pathway: Biosynthesis of nucleotide sugars - Streptococcus sp. KHUD_013
KEGG pathway stkk01250
Organism: Streptococcus sp. KHUD_013
Projected from a reference pathway through KEGG orthologs, so not all of it need apply to this organism.
Only part of this genome's gene assignments is listed here.
Class: Pathway map

UDP-GlcNAc biosynthesis, prokaryotes, Fru-6P => UDP-GlcNAc (module M00909, complete in this genome):
Step 1: D-Fructose 6-phosphate => D-Glucosamine 6-phosphate. Reaction R00768.
Step 2: D-Glucosamine 6-phosphate => alpha-D-Glucosamine 1-phosphate. Reaction R02060.
Step 3: alpha-D-Glucosamine 1-phosphate => N-Acetyl-alpha-D-glucosamine 1-phosphate. Acetyl-CoA + alpha-D-Glucosamine 1-phosphate <=> CoA + N-Acetyl-alpha-D-glucosamine 1-phosphate (R05332, EC 2.3.1.157). Catalysed by bifunctional UDP-N-acetylglucosamine pyrophosphorylase / glucosamine-1-phosphate N-acetyltransferase: glmU (ACOXXR_06680).
Step 4: N-Acetyl-alpha-D-glucosamine 1-phosphate => UDP-N-acetyl-alpha-D-glucosamine. UTP + N-Acetyl-alpha-D-glucosamine 1-phosphate <=> Diphosphate + UDP-N-acetyl-alpha-D-glucosamine (R00416, EC 2.7.7.23). Catalysed by bifunctional UDP-N-acetylglucosamine pyrophosphorylase / glucosamine-1-phosphate N-acetyltransferase: glmU.

Further reactions:
* UDP-glucose <=> UDP-alpha-D-galactose (R00291, EC 5.1.3.2). Catalysed by UDP-glucose 4-epimerase: galE (ACOXXR_03495), galE (ACOXXR_05830).

Modules complete in this genome:
* UDP-GlcNAc biosynthesis, prokaryotes, Fru-6P => UDP-GlcNAc (M00909)
* UDP-MurNAc biosynthesis, Fru-6P => UDP-MurNAc (M00995)
* UDP-Galf biosynthesis, UDP-Glc => UDP-Galf (M01004)
